One subsystem of AGORA2 Escherichia coli P0302308 13, a genome-scale metabolic model of Escherichia coli P0302308 13, version 2.01: 18 reactions and 16 genes.

1. D-Fructose 1-Phosphate D-Glyceraldehyde-3-Phosphate-Lyase, EC 4.1.2.13
   D-Fructose 1-phosphate <=> Dihydroxyacetone phosphate + D-Glyceraldehyde  (cytosol)
   Genes: ECP030230813_RS17770

2. L-fuculose 1-phosphate aldolase, EC 4.1.2.17
   L-Fuculose 1-phosphate <=> Dihydroxyacetone phosphate + (S)-lactaldehyde  (cytosol)
   Genes: ECP030230813_RS17065

3. Rhamnulose-1-phosphate aldolase, EC 4.1.2.19
   L-Rhamnulose 1-phosphate <=> Dihydroxyacetone phosphate + (S)-lactaldehyde  (cytosol)
   Genes: ECP030230813_RS23215

4. L-fucose isomerase, EC 5.3.1.25
   L-fucose <=> L-fuculose  (cytosol)
   Genes: ECP030230813_RS17095

5. L-fuculokinase, EC 2.7.1.51
   ATP + L-fuculose => ADP + L-Fuculose 1-phosphate + H+  (cytosol)
   Genes: ECP030230813_RS17100

6. Hexokinase (D-Mannose:ATP), EC 2.7.1.1, 2.7.1.7
   ATP + D-Mannose => ADP + H+ + D-Mannose 6-phosphate  (cytosol)

7. Mannose-6-Phosphate Isomerase, EC 5.3.1.8
   D-Mannose 6-phosphate <=> D-Fructose 6-phosphate  (cytosol)
   Genes: ECP030230813_RS13180 or ECP030230813_RS10885

8. mannitol-1-phosphate 5-dehydrogenase, EC 1.1.1.17
   D-Mannitol 1-phosphate + NAD+ <=> D-Fructose 6-phosphate + H+ + NADH  (cytosol)
   Genes: ECP030230813_RS21695

9. sorbitol-6-phosphate dehydrogenase, EC 1.1.1.140
   NAD+ + D-Sorbitol 6-phosphate <=> D-Fructose 6-phosphate + H+ + NADH  (cytosol)
   Genes: ECP030230813_RS16545

10. Phosphomannomutase, EC 5.4.2.8
   D-Mannose 1-phosphate <=> D-Mannose 6-phosphate  (cytosol)
   Genes: ECP030230813_RS13175

11. Mannose-1-Phosphate Guanylyltransferase (GDP), EC 2.7.7.22
   GDP + H+ + D-Mannose 1-phosphate => GDP-alpha-D-mannose(2-) + phosphate  (cytosol)
   Genes: ECP030230813_RS13180

12. GDP-D-Mannose Dehydratase, EC 4.2.1.47
   GDP-alpha-D-mannose(2-) => GDP-4-dehydro-6-deoxy-alpha-D-mannose(2-) + H2O  (cytosol)
   Genes: ECP030230813_RS13200

13. GDP-L-Fucose Synthase, EC 1.1.1.271
   GDP-4-dehydro-6-deoxy-alpha-D-mannose(2-) + H+ + NADPH => GDP-L-fucose(2-) + NADP+  (cytosol)
   Genes: ECP030230813_RS13195

14. Alpha-galactosidase (EC 3.2.1.22)
   H2O + mannotriose (beta-1,4) <=> D-Galactose + Melibiose  (cytosol)
   Genes: ECP030230813_RS24360

15. L-rhamnose isomerase, EC 5.3.1.14
   L-Rhamnose <=> L-Rhamnulose  (cytosol)
   Genes: ECP030230813_RS23220

16. rhamnulokinase, EC 2.7.1.5
   ATP + L-Rhamnulose => ADP + H+ + L-Rhamnulose 1-phosphate  (cytosol)
   Genes: ECP030230813_RS23225

17. xylose isomerase, EC 5.3.1.5
   D-glucose <=> D-Fructose  (cytosol)
   Genes: ECP030230813_RS21495

18. Hexokinase (D-Fructose:ATP), EC 2.7.1.1, 2.7.1.4
   ATP + D-Fructose => ADP + D-Fructose 6-phosphate + H+  (cytosol)

Subsystem: Fructose and mannose metabolism